One subsystem of C_beijerinckii_13821 (DriesClose/Validation-PaRMMoSaHN), a genome-scale metabolic model of an organism or community that the file does not name: 5 reactions and 3 genes.

1. (R)-4'-Phosphopantothenate:L-cysteine ligase, EC 6.3.2.5
   CTP + L-Cysteine + 4-phosphopantothenate → PPi + 2 H+ + CMP + (R)-4'-Phosphopantothenoyl-L-cysteine  (cytosol)
   Genes: EGBHEG_19380

2. N-[(R)-4'-Phosphopantothenoyl]-L-cysteine carboxy-lyase, EC 4.1.1.36
   H+ + (R)-4'-Phosphopantothenoyl-L-cysteine → CO2 + Phosphopantetheine  (cytosol)
   Genes: EGBHEG_19380

3. ATP:pantetheine-4'-phosphate adenylyltransferase, EC 2.7.7.3
   ATP + Phosphopantetheine ⇌ PPi + Dephospho-CoA  (cytosol)
   Genes: EGBHEG_19465

4. ATP:dephospho-CoA 3'-phosphotransferase, EC 2.7.1.24
   ATP + Dephospho-CoA → H+ + ADP + CoA  (cytosol)
   Genes: EGBHEG_17135

5. (R)-4'-Phosphopantothenate:L-cysteine ligase, EC 6.3.2.5
   ATP + L-Cysteine + 4-phosphopantothenate → PPi + 2 H+ + AMP + (R)-4'-Phosphopantothenoyl-L-cysteine  (cytosol)
   Genes: EGBHEG_19380

Subsystem: coenzyme A biosynthesis I (prokaryotic)